One subsystem of Pichia pastoris (opencobra/cobratoolbox), a genome-scale metabolic model of Komagataella pastoris: 5 reactions.

reaction | equation | compartment | EC | gene rule | PMID
H2O golgi transport | H2O_H2O [vacuole] ⇌ H2O_H2O [Golgi apparatus] | several | - | - | -
Phosphatidylserine golgi transport | Phosphatidylserine_C8H12NO10PR2 [cytoplasm] ⇌ Phosphatidylserine_C8H12NO10PR2 [Golgi apparatus] | several | - | - | -
Phosphatidylethanolamine golgi transport | Phosphatidylethanolamine_C7H12NO8PR2 [Golgi apparatus] ⇌ Phosphatidylethanolamine_C7H12NO8PR2 [cytoplasm] | several | - | - | -
Orthophosphate golgi transport | Orthophosphate_H3PO4 [cytoplasm] + H+_H [cytoplasm] ⇌ Orthophosphate_H3PO4 [Golgi apparatus] + H+_H [Golgi apparatus] | several | - | - | -
ADP-ATP golgi transport | ATP_C10H16N5O13P3 [cytoplasm] + ADP_C10H15N5O10P2 [Golgi apparatus] + H+_H [Golgi apparatus] ⇌ ADP_C10H15N5O10P2 [cytoplasm] + H+_H [cytoplasm] + ATP_C10H16N5O13P3 [Golgi apparatus] | several | - | - | -

Subsystem: Golgi transport